Cardiolipin Biosynthesis CL(18:0/14:0/20:5(5Z,8Z,11Z,14Z,17Z)/16:0) (SMP0289343)

Organism: Mus musculus
Category: Metabolite Pathway / Metabolic

Summary
Cardiolipin (CL) is an important component of the inner mitochondrial membrane where it constitutes about 20% of the total lipid composition. It is essential for the optimal function of numerous enzymes that are involved in mitochondrial energy metabolism (Wikipedia). Cardiolipin biosynthesis occurs mainly in the mitochondria, but there also exists an alternative synthesis route for CDP-diacylglycerol that takes place in the endoplasmic reticulum. This second route may supplement this pathway. All membrane-localized enzymes are coloured dark green in the image. First, dihydroxyacetone phosphate (or glycerone phosphate) from glycolysis is used by the cytosolic enzyme glycerol-3-phosphate dehydrogenase [NAD(+)] to synthesize sn-glycerol 3-phosphate. Second, the mitochondrial outer membrane enzyme glycerol-3-phosphate acyltransferase esterifies an acyl-group to the sn-1 position of sn-glycerol 3-phosphate to form 1-acyl-sn-glycerol 3-phosphate (lysophosphatidic acid or LPA). Third, the enzyme 1-acyl-sn-glycerol-3-phosphate acyltransferase converts LPA into phosphatidic acid (PA or 1,2-diacyl-sn-glycerol 3-phosphate) by esterifying an acyl-group to the sn-2 position of the glycerol backbone. PA is then transferred to the inner mitochondrial membrane to continue cardiolipin synthesis. Fourth, magnesium-dependent phosphatidate cytidylyltransferase catalyzes the conversion of PA into CDP-diacylglycerol. Fifth, CDP-diacylglycerol--glycerol-3-phosphate 3-phosphatidyltransferase synthesizes phosphatidylglycerophosphate (PGP). Sixth, phosphatidylglycerophosphatase and protein-tyrosine phosphatase dephosphorylates PGP to form phosphatidylglycerol (PG). Last, cardiolipin synthase catalyzes the synthesis of cardiolipin by transferring a phosphatidyl group from a second CDP-diacylglycerol to PG. It requires a divalent metal cation cofactor.

Proteins
Glycerol-3-phosphate dehydrogenase [NAD(+)], cytoplasmic (Gpd1, P13707); Glycerol-3-phosphate dehydrogenase [NAD(+)], cytoplasmic (Gpd1, Q5DTS5); 1-Acyl-sn-glycerol-3-phosphate acyltransferase epsilon (Agpat5, Q9D1E8); 1-acyl-sn-glycerol-3-phosphate acyltransferase epsilon (Agpat5, Q8CGN6); Phosphatidate cytidylyltransferase 2 (Cds2, Q99L43); Phosphatidate cytidylyltransferase 2 (Cds2, Q6NSU1); CDP-diacylglycerol--glycerol-3-phosphate 3-phosphatidyltransferase, mitochondrial (Pgs1, Q8BHF7); CDP-diacylglycerol--glycerol-3-phosphate 3-phosphatidyltransferase, mitochondrial (Pgs1, Q8R4R7); Phosphatidylglycerophosphatase and protein-tyrosine phosphatase 1 (Ptpmt1, Q66GT5); Phosphatidylglycerophosphatase and protein-tyrosine phosphatase 1 (Ptpmt1, Q9D622); Glycerol-3-phosphate acyltransferase; Cardiolipin synthase

Genes in the diagram
Gpam, Crls1

Metabolites
CDP-DG(18:0/14:0); Coenzyme A; Cytidine monophosphate; Cytidine triphosphate; Dihydroxyacetone phosphate; Glycerol 3-phosphate; Heptadecanoyl-CoA; Hydrogen Ion; LysoPA(18:0/0:0); NAD; NADH; PA(18:0/14:0); PG(16:0/16:0); PGP(18:0/14:0); Phosphate; Pyrophosphate; Tetradecanoyl-CoA ; Water

Reactions among these elements
1. Dihydroxyacetone phosphate + NADH => Glycerol 3-phosphate + NAD; catalysed by Glycerol-3-phosphate dehydrogenase [NAD(+)], cytoplasmic (Gpd1)

References
PMID 3027100, PMID 3755721, PMID 3015943, PMID 1721057, PMID 16682971, PMID 16141072